iMK_draft06 (jdtibochab/sensitivityAnalysis): Carotenoid biosynthesis
Organism: an organism or community that the file does not name
19 reactions and 22 genes.
The model file names no subsystems; reactions are grouped by the subsystem or pathway that their identifiers have in BiGG, VMH, KEGG or MetaCyc, so a group may be only a fragment of its pathway.

1. Lycopene cyclase (gamma-carotene producing), EC 5.5.1.19
   Gamma-Carotene <=> Lycopene  (chloroplast)
   Genes: CylT003088-RA
   Note: Reaction included by getModelFromHomology

2. Neurosporene oxidoreductase
   2 H2O + Lycopene + Plastoquinone <=> Neurosporene + O2 + Plastoquinol  (chloroplast)
   Genes: CylT015509-RA
   Note: Reaction included by getModelFromHomology

3. Zeta-carotene desaturase
   2 H2O + Neurosporene + Plastoquinone <=> O2 + Plastoquinol + Zeta-Carotene  (chloroplast)
   Genes: CylT015509-RA
   Note: Reaction included by getModelFromHomology

4. Phytoene desaturase (1)
   All-trans-Phytoene + Plastoquinone <=> All-trans-Phytofluene + Plastoquinol  (chloroplast)
   Genes: CylT016757-RA or CylT025471-RA or CylT028805-RA
   Note: Reaction included by getModelFromHomology

5. Phytoene desaturase (2)
   All-trans-Phytofluene + Plastoquinone <=> Plastoquinol + Zeta-Carotene  (chloroplast)
   Genes: CylT016757-RA or CylT025471-RA or CylT028805-RA
   Note: Reaction included by getModelFromHomology

6. Phytoene synthase
   2 Geranylgeranyl diphosphate C20H33O7P2 => All-trans-Phytoene + 2 Diphosphate  (chloroplast)
   Genes: CylT001019-RA
   Note: Reaction included by getModelFromHomology

7. Phytoene:plastoquinone oxidoreductase
   All-trans-Phytoene + 2 Plastoquinone => 9,15,9-tricis-zeta-Carotene + 2 Plastoquinol  (chloroplast)
   Genes: CylT016757-RA or CylT025471-RA or CylT028805-RA
   Note: Reaction included by getModelFromHomology

8. Zeta-carotene isomerase
   9,15,9-tricis-zeta-Carotene => 9,9-dicis-zeta-Carotene  (chloroplast)
   Genes: CylT005507-RA or CylT028224-RA
   Note: Reaction included by getModelFromHomology

9. Zeta-carotene desaturase
   9,9-dicis-zeta-Carotene + 2 Plastoquinone => 7,9,7,9-tetracis-Lycopene + 2 Plastoquinol  (chloroplast)
   Genes: CylT015509-RA
   Note: Reaction included by getModelFromHomology

10. Prolycopene isomerase
   7,9,7,9-tetracis-Lycopene => Lycopene  (chloroplast)
   Genes: CylT003503-RA or CylT003691-RA or CylT005895-RA or CylT008309-RA or CylT019439-RA
   Note: Reaction included by getModelFromHomology

11. 4-step phytoene desaturase
   All-trans-Phytoene + 4 Plastoquinone => Lycopene + 4 Plastoquinol  (chloroplast)
   Genes: CylT009170-RA
   Note: Reaction included by getModelFromHomology

12. Lycopene cyclase (beta-carotene producing)
   Gamma-Carotene => Beta-Carotene  (chloroplast)
   Genes: CylT003088-RA
   Note: Reaction included by getModelFromHomology

13. Beta-carotene, NADH:oxygen 3-oxidoreductase (zeaxanthin forming)
   Beta-Carotene + 2 H+ + 2 Nicotinamide adenine dinucleotide - reduced + 2 O2 => 2 H2O + 2 Nicotinamide adenine dinucleotide + Zeaxanthin  (chloroplast)
   Genes: CylT015891-RA or CylT029416-RA
   Note: Reaction included by getModelFromHomology

14. Zeaxanthin epoxidase (NADPH)
   H+ + Nicotinamide adenine dinucleotide phosphate - reduced + O2 + Zeaxanthin => Antheraxanthin + H2O + Nicotinamide adenine dinucleotide phosphate  (chloroplast)
   Genes: CylT003575-RA or CylT006347-RA or CylT008226-RA
   Note: Reaction included by getModelFromHomology

15. Antheraxanthin epoxidase (NADPH)
   Antheraxanthin + H+ + Nicotinamide adenine dinucleotide phosphate - reduced + O2 => H2O + Nicotinamide adenine dinucleotide phosphate + Violaxanthin  (chloroplast)
   Genes: CylT003575-RA or CylT006347-RA or CylT008226-RA
   Note: Reaction included by getModelFromHomology

16. Violaxanthin de-epoxidase
   H+ [thylakoid] + L-Ascorbate [thylakoid] + Violaxanthin [chloroplast] => Antheraxanthin [chloroplast] + Dehydroascorbate [thylakoid] + H2O [thylakoid]
   Genes: CylT003578-RA or CylT014185-RA or CylT016469-RA
   Note: Reaction included by getModelFromHomology

17. Antheraxanthin de-epoxidase
   Antheraxanthin [chloroplast] + H+ [thylakoid] + L-Ascorbate [thylakoid] => Dehydroascorbate [thylakoid] + H2O [thylakoid] + Zeaxanthin [chloroplast]
   Genes: CylT003578-RA or CylT014185-RA or CylT016469-RA
   Note: Reaction included by getModelFromHomology

18. Diadinoxanthin de-epoxidase
   Diadinoxanthin [chloroplast] + H+ [thylakoid] + L-Ascorbate [thylakoid] => Dehydroascorbate [thylakoid] + H2O [thylakoid] + N-octadecanoylsphinganine [chloroplast]
   Genes: CylT003578-RA or CylT014185-RA or CylT016469-RA
   Note: Reaction included by getModelFromHomology

19. Diatoxanthin epoxidase (NADPH)
   H+ + N-octadecanoylsphinganine + Nicotinamide adenine dinucleotide phosphate - reduced + O2 => Diadinoxanthin + H2O + Nicotinamide adenine dinucleotide phosphate  (chloroplast)
   Genes: CylT003575-RA or CylT006347-RA or CylT008226-RA
   Note: Reaction included by getModelFromHomology

Genes: CylT003088-RA, CylT015509-RA, CylT016757-RA, CylT025471-RA, CylT028805-RA, CylT001019-RA, CylT005507-RA, CylT028224-RA, CylT003503-RA, CylT003691-RA, CylT005895-RA, CylT008309-RA, CylT019439-RA, CylT009170-RA, CylT015891-RA, CylT029416-RA, CylT003575-RA, CylT006347-RA, CylT008226-RA, CylT003578-RA, CylT014185-RA, CylT016469-RA